Path2Models BMID000000140237: Propanoate metabolism
Organism: Campylobacter jejuni subsp. jejuni serotype HS:41 (strain ICDCCJ07001)
10 reactions and 12 genes.
The model assigns no subsystems; reactions are grouped by the KEGG pathway of their KEGG reaction, so a group may be only a fragment of its pathway. Arrows are two-way because the pipeline did not curate directions.

- (R)-methylmalonyl-CoA(5-) ⇌ (S)-methylmalonyl-CoA(5-) in the intracellular. Methylmalonyl-CoA epimerase (EC 5.1.99.1), encoded by ICDCCJ_1246. KEGG R02765.
- H(+) + malonyl-CoA(5-) + ADP + phosphate ⇌ acetyl-CoA(4-) + ATP + bicarbonate in the intracellular. Acetyl-CoA:carbon-dioxide ligase (ADP-forming) (EC 6.4.1.2), encoded by ICDCCJ_120 or ICDCCJ_1238 or ICDCCJ_1239 or ICDCCJ_408. KEGG R00742.
- (2S,3R)-3-hydroxybutane-1,2,3-tricarboxylate ⇌ (Z)-but-2-ene-1,2,3-tricarboxylate + H2O in the intracellular. (2S,3R)-3-Hydroxybutane-1,2,3-tricarboxylate hydro-lyase (EC 4.2.1.99), encoded by ICDCCJ_804. KEGG R04425.
- H(+) + ATP + propionate ⇌ diphosphate(3-) + propanoyl-AMP(1-) in the intracellular. ATP:propanoate adenylyltransferase (EC 2.8.3.1, 6.2.1.1, 6.2.1.17), encoded by ICDCCJ_1456. KEGG R01354.
- H(+) + AMP + propionyl-CoA(4-) ⇌ CoA + propanoyl-AMP(1-) in the intracellular. Propionyladenylate:CoA propionyltransferase (EC 6.2.1.1, 6.2.1.17), encoded by ICDCCJ_1456. KEGG R00926.
- ATP + propionate ⇌ propanoyl phosphate + ADP in the intracellular. ATP:propanoate phosphotransferase (EC 2.7.2.1, 2.7.2.15), encoded by ICDCCJ_626. KEGG R01353.
- CoA + propanoyl phosphate ⇌ propionyl-CoA(4-) + phosphate in the intracellular. propanoyl-CoA:phosphate propanoyltransferase (EC 2.3.1.8, 2.3.1.n10), encoded by ICDCCJ_625. KEGG R00921.
- H(+) + NADH(2-) + 2-oxobutanoate ⇌ 2-hydroxybutyrate + NAD(+) in the intracellular. 2-Hydroxybutyrate:NAD+ oxidoreductase (EC 1.1.1.27), encoded by ICDCCJ_1120. KEGG R01000.
- ADP + phosphate + succinyl-CoA(5-) ⇌ CoA + succinate(2-) + ATP in the intracellular. Succinate:CoA ligase (ADP-forming) (EC 6.2.1.4, 6.2.1.5), encoded by ICDCCJ_480 or ICDCCJ_481. KEGG R00405.
- H(+) + CoA + succinate(2-) + GTP ⇌ GDP(2-) + phosphate + succinyl-CoA(5-) in the intracellular. Succinate:CoA ligase (GDP-forming) (EC 6.2.1.4), encoded by ICDCCJ_480 or ICDCCJ_481. KEGG R00432.

Genes: ICDCCJ_480, ICDCCJ_481, ICDCCJ_1246, ICDCCJ_120, ICDCCJ_1238, ICDCCJ_1239, ICDCCJ_408, ICDCCJ_625, ICDCCJ_804, ICDCCJ_1456, ICDCCJ_626, ICDCCJ_1120